One subsystem of AGORA 1.03 Campylobacter curvus 525.92, a genome-scale metabolic model of Campylobacter curvus 525.92: 7 reactions and 6 genes.

1. Sedoheptulose 1,7-bisphosphate D-glyceraldehyde-3-phosphate-lyase, EC 4.1.2, 4.1.2.13
   Sedoheptulose 1,7-bisphosphate ⇌ Dihydroxyacetone phosphate + D-Erythrose 4-phosphate  (cytosol)
   Genes: 360105.10.peg.817

2. Transaldolase, EC 2.2.1.2
   Glyceraldehyde 3-phosphate + Sedoheptulose 7-phosphate ⇌ D-Erythrose 4-phosphate + D-Fructose 6-phosphate  (cytosol)
   Genes: 360105.10.peg.1676

3. Transketolase, EC 2.2.1.1
   D-Erythrose 4-phosphate + D-xylulose 5-phosphate(2-) ⇌ D-Fructose 6-phosphate + Glyceraldehyde 3-phosphate  (cytosol)
   Genes: 360105.10.peg.1930

4. Transketolase, EC 2.2.1.1
   alpha-D-Ribose 5-phosphate + D-xylulose 5-phosphate(2-) ⇌ Glyceraldehyde 3-phosphate + Sedoheptulose 7-phosphate  (cytosol)
   Genes: 360105.10.peg.1930

5. Phosphoribosylpyrophosphate Synthetase, EC 2.7.6.1
   ATP + alpha-D-Ribose 5-phosphate ⇌ AMP + proton + 5-Phospho-alpha-D-ribose 1-diphosphate  (cytosol)
   Genes: 360105.10.peg.1549

6. Ribose-5-Phosphate Isomerase, EC 5.3.1.6
   alpha-D-Ribose 5-phosphate ⇌ D-ribulose 5-phosphate(2-)  (cytosol)
   Genes: 360105.10.peg.679

7. Ribulose 5-Phosphate 3-Epimerase, EC 5.1.3.1
   D-ribulose 5-phosphate(2-) ⇌ D-xylulose 5-phosphate(2-)  (cytosol)
   Genes: 360105.10.peg.1282

Subsystem: Pentose phosphate pathway